Folate biosynthesis in Bifidobacterium scardovii JCM 12489 = DSM 13734
Subsystem of KBase model GCF_001042635.1, a genome-scale metabolic model of Bifidobacterium scardovii JCM 12489 = DSM 13734. It holds 13 reactions and 6 genes.
The model file names no subsystems; reactions are grouped by the subsystem or pathway that their identifiers have in BiGG, VMH, KEGG or MetaCyc, so a group may be only a fragment of its pathway.

1. chorismate:L-glutamine aminotransferase (rxn01257_c0), EC 2.6.1.85
   L-Glutamine + Chorismate ⇌ L-Glutamate + ADC  (cytosol)
   Genes: BBSC_RS00330

2. 7,8-dihydropteroate:L-glutamate ligase (ADP-forming) (rxn01603_c0), EC 6.3.2.12, 6.3.2.17
   ATP + L-Glutamate + Dihydropteroate → ADP + Phosphate + H+ + Dihydrofolate  (cytosol)
   Genes: BBSC_RS08730

3. Tetrahydrofolate:L-glutamate gamma-ligase (ADP-forming) (rxn00689_c0), EC 6.3.2.17
   ATP + L-Glutamate + Tetrahydrofolate → ADP + Phosphate + H+ + THF-L-glutamate  (cytosol)
   Genes: BBSC_RS08730

4. 4-amino-4-deoxychorismate pyruvate-lyase (rxn03841_c0), EC 4.1.3.38
   ADC → Pyruvate + H+ + ABEE  (cytosol)

5. 2-amino-4-hydroxy-6-hydroxymethyl-7,8-dihydropteridine-diphosphate:4-aminobenzoate 2-amino-4-hydroxydihydropteridine-6-methenyltransferase (rxn02201_c0), EC 2.5.1.15
   ABEE + 2-Amino-4-hydroxy-6-hydroxymethyl-7-8-dihydropteridinediphosphate → PPi + H+ + Dihydropteroate  (cytosol)
   Genes: folP [BBSC_RS03065]

6. 2-amino-4-hydroxy-6-hydroxymethyl-7,8-dihydropteridine:4-aminobenzoate 2-amino-4-hydroxydihydropteridine-6-methenyltransferase (rxn02200_c0), EC 2.5.1.15
   ABEE + 6-hydroxymethyl dihydropterin ⇌ H2O + Dihydropteroate  (cytosol)
   Genes: folP [BBSC_RS03065]

7. GTP 8,9-hydrolase (rxn00302_c0), EC 3.5.4.16
   H2O + GTP → Formamidopyrimidine nucleoside triphosphate  (cytosol)
   Genes: folE [BBSC_RS03060]

8. formamidopyrimidine nucleoside triphosphate amidohydrolase (rxn03419_c0), EC 3.5.4.16
   H2O + Formamidopyrimidine nucleoside triphosphate ⇌ Formate + H+ + 2,5-Diaminopyrimidine nucleoside triphosphate  (cytosol)
   Genes: folE [BBSC_RS03060]

9. 2,5-Diaminopyrimidine nucleoside triphosphate mutase (rxn03421_c0), EC 3.5.4.16
   2,5-Diaminopyrimidine nucleoside triphosphate ⇌ 2,5-Diamino-6-(5'-triphosphoryl-3',4'-trihydroxy-2'-oxopentyl)- amino-4-oxopyrimidine  (cytosol)
   Genes: folE [BBSC_RS03060]

10. 2-Amino-4-hydroxy-6-(erythro-1,2,3-trihydroxypropyl) dihydropteridine triphosphate hydrolase (rxn03174_c0), EC 3.5.4.16
   2,5-Diamino-6-(5'-triphosphoryl-3',4'-trihydroxy-2'-oxopentyl)- amino-4-oxopyrimidine → H2O + 7,8-Dihydroneopterin 3'-triphosphate  (cytosol)
   Genes: folE [BBSC_RS03060]

11. 2-Amino-4-hydroxy-6-(erythro-1,2,3-trihydroxypropyl) dihydropteridine triphosphate phosphohydrolase (alkaline optimum) (rxn03167_c0), EC 3.1.3.1
   3 H2O + 7,8-Dihydroneopterin 3'-triphosphate → 3 Phosphate + 3 H+ + Dihydroneopterin  (cytosol)
   Genes: phoA [BBSC_RS12160]

12. 2-amino-4-hydroxy-6-(D-erythro-1,2,3-trihydroxypropyl)-7,8-dihydropteridine glycolaldehyde-lyase (rxn02504_c0), EC 4.1.2.25
   Dihydroneopterin ⇌ Glycolaldehyde + 6-hydroxymethyl dihydropterin  (cytosol)
   Genes: folK [BBSC_RS03070]

13. ATP:2-amino-4-hydroxy-6-hydroxymethyl-7,8-dihydropteridine 6'-pyrophosphotransferase (rxn02503_c0), EC 2.7.6.3
   ATP + 6-hydroxymethyl dihydropterin ⇌ AMP + H+ + 2-Amino-4-hydroxy-6-hydroxymethyl-7-8-dihydropteridinediphosphate  (cytosol)
   Genes: folK [BBSC_RS03070]